Nitrogen metabolism in an organism or community that the file does not name
Subsystem of SRR9206076.asm1 (Gibbons-Lab/2021_microbiome_course_data), a genome-scale metabolic model of an organism or community that the file does not name. It holds 14 reactions and 11 genes.
The model file names no subsystems; reactions are grouped by the subsystem or pathway that their identifiers have in BiGG, VMH, KEGG or MetaCyc, so a group may be only a fragment of its pathway.

1. Agmatine deaminase, EC 3.5.3.12
   Agmatine + H2O → N-Carbamoylputrescine + Ammonium  (cytosol)
   Genes: k141_114_140

2. N-carbamoylputrescine amidohydrolase
   N-Carbamoylputrescine + 2 H2O + H+ → Bicarbonate + Ammonium + Putrescine  (cytosol)
   Genes: k141_114_141

3. Allantoinase, EC 3.5.2.5
   Allantoin + H2O → Allantoate + H+  (cytosol)
   Genes: k141_350_27

4. Glycine cleavage system, cytosol, EC 1.4.4.2, 1.8.1.4, 2.1.2.10
   CO2 + 5,10-Methylenetetrahydrofolate + NADH + Ammonium → Glycine + NAD+ + 5,6,7,8-Tetrahydrofolate  (cytosol)
   Genes: k141_481_6

5. NADH:flavorubredoxin oxidoreductase, EC 1.7.1.14
   H+ + NADH + 2 Nitric oxide → H2O + Nitrous oxide + NAD+  (cytosol)
   Genes: k141_412_12 or (k141_374_31 and k141_412_12)

6. Nitrous oxide reductase (nadh), EC 1.7.99.6
   H+ + Nitrous oxide + NADH → H2O + Nitrogen + NAD+  (cytosol)
   Genes: k141_251_120

7. Nitrite Reductase (NADPH), EC 1.7.1.4
   5 H+ + 3 NADPH + Nitrite → 2 H2O + 3 NADP+ + Ammonium  (cytosol)
   Genes: k141_370_7

8. Nitrite Reductase (Ubiquinole-8, periplasm)
   2 H+ [periplasm] + Nitrite [periplasm] + 3 Ubiquinol-8 [cytosol] → 2 H2O [periplasm] + Ammonium [periplasm] + 3 Ubiquinone-8 [cytosol]
   Genes: k141_125_94

9. Nitrite Reductase (Menaquinole-8, periplasm)
   2 H+ [periplasm] + 3 Menaquinol 8 [cytosol] + Nitrite [periplasm] → 2 H2O [periplasm] + 3 Menaquinone 8 [cytosol] + Ammonium [periplasm]
   Genes: k141_125_94

10. Nitrite reductase (NADH)
   4 H+ + 3 NADH + Nitrite → H2O + 3 NAD+ + Ammonium hydroxide  (cytosol)
   Genes: k141_370_7

11. Nitrite reductase (NADPH), EC 1.7.1.4
   4 H+ + 3 NADPH + Nitrite → H2O + 3 NADP+ + Ammonium hydroxide  (cytosol)
   Genes: k141_370_7

12. Ureidoglycolate hydrolase, EC 3.5.1.116, 3.5.3.19
   H2O + 2 H+ + (-)-Ureidoglycolate → CO2 + Glyoxylate + 2 Ammonium  (cytosol)

13. Glutamate dehydrogenase (NAD), EC 1.4.1.2, 1.4.1.3, 1.4.1.4
   L-Glutamate + H2O + NAD+ ⇌ 2-Oxoglutarate + 2 H+ + NADH + Ammonia  (cytosol)
   Genes: k141_283_10

14. L-glutamate ferredoxin oxidoreductase, EC 1.4.7.1
   2-Oxoglutarate + 2 Reduced ferredoxin + L-Glutamine + 2 H+ → 2 Oxidized ferredoxin + 2 L-Glutamate  (cytosol)
   Genes: k141_303_18

Genes: k141_114_140, k141_350_27, k141_114_141, k141_283_10, k141_303_18, k141_481_6, k141_251_120, k141_412_12, k141_374_31, k141_370_7, k141_125_94